Glutathione metabolism in Campylobacter jejuni subsp. jejuni M1
Subsystem of 645464.3 (emmamglass/PATHGENN), a genome-scale metabolic model of Campylobacter jejuni subsp. jejuni M1. It holds 9 reactions and 7 genes.
The model file names no subsystems; reactions are grouped by the subsystem or pathway that their identifiers have in BiGG, VMH, KEGG or MetaCyc, so a group may be only a fragment of its pathway.
Identifiers like pls:VT03_29825 are KEGG genes, often of other species, which seem to stand in for this genome's matching genes.

- 5-Oxoproline + 2 H2O + ATP <=> ADP + Phosphate + L-Glutamate + H+ in the cytosol. 5-OXOPROLINASE-(ATP-HYDROLYSING)-RXN (EC 3.5.2.9), encoded by pls:VT03_29825.
- R-S-Glutathione + H2O <=> R-S-Cysteinylglycine + L-Glutamate in the cytosol. (5-Glutamyl)-peptide:amino-acid 5-glutamyltransferase (EC 2.3.2.2), encoded by cjm:CJM1_0038.
- H2O + GSH <=> L-Glutamate + Cys-Gly in the cytosol. Glutathione Gamma-Glutamylaminopeptidase (EC 2.3.2.2, 3.4.19.13), encoded by cjm:CJM1_0038.
- L-Amino acid + GSH <=> (5-L-Glutamyl)-L-amino acid + Cys-Gly in the cytosol. Glutathione:L-Amino-Acid 5-Glutamyltransferase (EC 2.3.2.2), encoded by cjm:CJM1_0038.
- H2O + Cys-Gly <=> Glycine + L-Cysteine in the cytosol. L-cysteinylglycine dipeptidase (EC 3.4.11.1, 3.4.11.2, 3.4.11.23), encoded by cju:C8J_0866 or cjm:CJM1_0955 or cjm:CJM1_0954.
- H2O + R-S-Cysteinylglycine <=> R-S-Alanine + Glycine in the cytosol. Cytosol Aminopeptidase (EC 3.4.11.1, 3.4.11.2, 3.4.11.23), encoded by cju:C8J_0866 or cjm:CJM1_0955 or cjm:CJM1_0954.
- NADP + Isocitrate => NADPH + CO2 + 2-Oxoglutarate in the cytosol. Isocitrate Dehydrogenase (Nadp+) (EC 1.1.1.42), encoded by cju:C8J_0492.
- ATP + GSH + Spermidine => Glutathionylspermidine + ADP + Phosphate + H+ in the cytosol. gamma-L-Glutamyl-L-cysteinyl-glycine:spermidine ligase (ADP-forming) (EC 6.3.1.8, 6.3.1.9), encoded by hpit:NCTC13334_00926.
- H2O + Glutathionylspermidine <=> GSH + Spermidine in the cytosol. gamma-L-Glutamyl-L-cysteinyl-glycine:spermidine amidase (EC 3.5.1.-, 3.5.1.78), encoded by hpit:NCTC13334_00926.

Genes: pls:VT03_29825, cju:C8J_0492, cjm:CJM1_0038, cju:C8J_0866, cjm:CJM1_0955, cjm:CJM1_0954, hpit:NCTC13334_00926